# Fatty acid degradation - Borreliella garinii SZ
KEGG pathway bgs00071
Organism: Borreliella garinii SZ (Prokaryotes > Bacteria > Spirochaetota > Borreliella)
Genes are placed on KEGG's reference pathway by orthology. The organism may not use every step.
Class: Metabolism > Lipid metabolism

## Reactions
* 3-Oxohexanoyl-CoA <=> Butanoyl-CoA + Acetyl-CoA. Acetyl-CoA + Butanoyl-CoA <=> CoA + 3-Oxohexanoyl-CoA (R01177, EC 2.3.1.9). Catalysed by acetyl-CoA C-acetyltransferase: X921_03775.
* Acetoacetyl-CoA <=> Acetyl-CoA. 2 Acetyl-CoA <=> CoA + Acetoacetyl-CoA (R00238, EC 2.3.1.9). Catalysed by acetyl-CoA C-acetyltransferase: X921_03775.
* Hexadecanoic acid <=> Palmitoyl-CoA. ATP + Hexadecanoic acid + CoA <=> AMP + Palmitoyl-CoA + Diphosphate (R01280, EC 6.2.1.3). Catalysed by long-chain-fatty-acid---CoA ligase: X921_01310, X921_03630.

## Modules complete in this genome
* beta-Oxidation, acyl-CoA synthesis (M00086)
